1010840.4 (emmamglass/PATHGENN): Arginine and proline metabolism
Organism: Streptococcus pyogenes MGAS1882
14 reactions and 15 genes.
The model file names no subsystems; reactions are grouped by the subsystem or pathway that their identifiers have in BiGG, VMH, KEGG or MetaCyc, so a group may be only a fragment of its pathway.
Gene identifiers with a prefix, such as stg:MGAS15252_1157, appear to be sequence matches in KEGG and can belong to other species.

- L-Arginine + H2O => NH3 + Citrulline in the cytosol. ARGININE-DEIMINASE-RXN (EC 3.5.3.6), encoded by stg:MGAS15252_1157.
- ATP + L-Glutamate <=> L-Glutamyl 5-phosphate + ADP in the cytosol. ATP-L-glutamate 5-phosphotransferase (EC 2.7.2.11), encoded by stg:MGAS15252_1268.
- NADPH + H+ + L-Glutamyl 5-phosphate => L-Glutamate5-semialdehyde + NADP + Phosphate in the cytosol. Glutamate-5-Semialdehyde Dehydrogenase, Glyoxysome (EC 1.2.1.41), encoded by sph:MGAS10270_Spy1488 or stg:MGAS15252_1267.
- Creatinine + H2O <=> Creatine in the cytosol. Creatinine amidohydrolase (EC 3.5.2.10), encoded by crs:FQB35_12790.
- Ornithine => L-Proline + NH3 in the cytosol. L-Ornithine Ammonia-Lyase (Cyclizing; L-Proline-Forming) (EC 4.3.1.12), encoded by car:cauri_1343.
- L-Proline => D-Proline in the cytosol. Proline Racemase (EC 5.1.1.4), encoded by hdi:HDIA_0807.
- NADP + L-Proline <=> 1-Pyrroline-5-carboxylate + NADPH + 2 H+ in the cytosol. 1-pyrroline-5-carboxylate reductase (EC 1.5.1.2), encoded by stg:MGAS15252_0130 or fpla:A4U99_07255.
- NAD + L-Proline <=> NADH + 2 H+ + 1-Pyrroline-5-carboxylate in the cytosol. 1-pyrroline-5-carboxylate reductase (EC 1.5.1.2), encoded by stg:MGAS15252_0130 or fpla:A4U99_07255.
- Putrescine + Acetyl-CoA => N-Acetylputrescine + CoA + H+ in the cytosol. Acetyl-Coa:Putrescine N-Acetyltransferase (EC 2.3.1.57), encoded by kpf:IX53_09135.
- 4-Guanidinobutanamide + H2O => 4-Guanidinobutanoate + NH3 in the cytosol. 4-Guanidinobutanamide amidohydrolase (EC 3.5.1.4), encoded by vei:Veis_0353 or lagg:B0E33_10030 or stg:MGAS15252_0730.
- Ornithine + Carbamoylphosphate => Phosphate + H+ + Citrulline in the cytosol. Carbamoyl-phosphate:L-ornithine carbamoyltransferase (EC 2.1.3.3), encoded by stg:MGAS15252_1155.
- trans-4-Hydroxy-L-proline + NAD <=> 3-Hydroxy-L-1-pyrroline-5-carboxylate + NADH + 2 H+ in the cytosol. HPROa (EC 1.5.1.2), encoded by stg:MGAS15252_0130 or fpla:A4U99_07255.
- NADP + trans-4-Hydroxy-L-proline <=> NADPH + 2 H+ + 3-Hydroxy-L-1-pyrroline-5-carboxylate in the cytosol. L-hydroxyproline dehydrogenase (NADP) (EC 1.5.1.2), encoded by stg:MGAS15252_0130 or fpla:A4U99_07255.
- Allophanate + H2O + 3 H+ => 2 CO2 + 2 NH3 in the cytosol. Urea-1-carboxylate amidohydrolase (EC 3.5.1.54), encoded by ndp:E2C04_14660.